Peptidoglycan biosynthesis in Gardnerella vaginalis
Subsystem of 2702.482 (emmamglass/bacterialvaginosis_interactions), a genome-scale metabolic model of Gardnerella vaginalis. It holds 8 reactions and 6 genes.
The model file names no subsystems; reactions are grouped by the subsystem or pathway that their identifiers have in BiGG, VMH, KEGG or MetaCyc, so a group may be only a fragment of its pathway.
Identifiers like slac:SKTS_14590 are KEGG genes, often of other species, which seem to stand in for this genome's matching genes.

reaction | equation | compartment | EC | gene rule | PMID
Udp-N-Acetylmuramoyl-L-Alanyl-D-Glutamyl-L-Lysine:Alanyl-D-Alanine Ligase (Adp-Forming) | UDP-N-acetylmuramoyl-L-alanyl-D-glutamyl-L-lysine + ATP + Ala-Ala ⇌ UDP-N-acetylmuramoyl-L-alanyl-D-glutamyl-L-lysyl-D-alanyl-D-alanine + ADP + Phosphate + H+ | cytosol | 6.3.2.10 | slac:SKTS_14590 or gva:HMPREF0424_1105 | -
Undecaprenyl-diphosphate phosphohydrolase | Bactoprenyl diphosphate + H2O → Phosphate + 2 H+ + Undecaprenylphosphate | cytosol | 3.6.1.27 | slu:KE3_1649 | -
Udpmurac(Oyl-L-Ala-D-Gamma-Glu-L-Lys-D-Ala-D-Ala):Undecaprenyl-Phosphate Phospho-N-Acetylmuramoyl-Pentapeptide-Transferase | UDPMurAc(oyl-L-Ala-D-gamma-Glu-L-Lys-D-Ala-D-Ala) + Undecaprenylphosphate ⇌ MurAc(oyl-L-Ala-D-gamma-Glu-L-Lys-D-Ala-D-Ala)-diphospho- undecaprenol + UMP | cytosol | 2.7.8.13 | gva:HMPREF0424_1104 | -
Udp-N-Acetylmuramoyl-L-Alanyl-Gamma-D-Glutamyl-Meso-2,6-Diaminopimeloyl-D-Alanyl-D-Alanine:Undecaprenyl-Phosphate Phospho-N-Acetylmuramoyl-Pentapeptide-Transferase | Undecaprenylphosphate + UDP-N-acetylmuramoyl-L-alanyl-D-glutamyl-6-carboxy-L-lysyl-D-alanyl- D-alanine ⇌ UMP + Undecaprenyl-diphospho-N-acetylmuramoyl-L-alanyl-D-glutamyl-meso-2-6-diaminopimeloyl-D-alanyl-D-alanine | cytosol | 2.7.8.13 | gva:HMPREF0424_1104 | -
Udp-N-Acetyl-D-Glucosamine:Undecaprenyl-Diphospho-N-Acetylmuramoyl-L-Alanyl-Gamma-D-Glutamyl-Meso-2,6-Diaminopimeloyl-D-Alanyl-D-Alanine 4-Beta-N-Acetylglucosaminlytransferase | Undecaprenyl-diphospho-N-acetylmuramoyl-L-alanyl-D-glutamyl-meso-2-6-diaminopimeloyl-D-alanyl-D-alanine + UDP-N-acetylglucosamine ⇌ Undecaprenyl-diphospho-N-acetylmuramoyl--N-acetylglucosamine-L-ala-D-glu-meso-2-6-diaminopimeloyl-D-ala-D-ala + UDP | cytosol | 2.4.1.227 | lxy:O159_16300 or gva:HMPREF0424_1101 | -
Udp-N-Acetyl-D-Glucosamine:N-Acetyl-Alpha-D-Muramyl(Oyl-L-Ala-Gamma-D-Glu-L-Lys-D-Ala-D-Ala)-Diphosphoundecaprenol 4-Beta-N-Acetylglucosaminlytransferase | MurAc(oyl-L-Ala-D-gamma-Glu-L-Lys-D-Ala-D-Ala)-diphospho- undecaprenol + UDP-N-acetylglucosamine ⇌ Undecaprenyl-diphospho-N-acetylmuramoyl-(N-acetylglucosamine)-L-alanyl-gamma-D-glutamyl-L-lysyl-D-alanyl-D-alanine + UDP | cytosol | 2.4.1.227 | lxy:O159_16300 or gva:HMPREF0424_1101 | -
UDP-N-acetylmuramoyl-L-alanyl-D-glutamate:L-lysine ligase | L-Lysine + ATP + UDP-N-acetylmuramoyl-L-alanyl-D-glutamate → UDP-N-acetylmuramoyl-L-alanyl-gamma-D-glutamyl-L-lysine + ADP + Phosphate + H+ | cytosol | 6.3.2.7 | - | -
UDP-N-acetylmuramoyl-L-alanyl-D-glutamyl-L-lysine:alanyl-D-alanine | UDP-N-acetylmuramoyl-L-alanyl-gamma-D-glutamyl-L-lysine + ATP + Ala-Ala → UDPMurAc(oyl-L-Ala-D-gamma-Glu-L-Lys-D-Ala-D-Ala) + ADP + Phosphate + H+ | cytosol | 6.3.2.10 | - | -

Genes: slac:SKTS_14590, gva:HMPREF0424_1105, lxy:O159_16300, gva:HMPREF0424_1101, gva:HMPREF0424_1104, slu:KE3_1649